Cardiolipin Biosynthesis CL(10:0/15:0/15:1(9Z)/26:0) (PW004795)

Organism: Saccharomyces cerevisiae S288C
Source: YMDB

Proteins
Probable 1-acyl-sn-glycerol-3-phosphate acyltransferase (SLC1, YDL052C, P33333); Glycerol-3-phosphate O-acyltransferase 1 (GPT1, YBL011W, P32784); Glycerol-3-phosphate O-acyltransferase 2 (GPT2, YKR067W, P36148); Lysophospholipid acyltransferase (ALE1, YOR175C, Q08548); CDP-diacylglycerol--glycerol-3-phosphate 3-phosphatidyltransferase (PGS1, YCL004W, P25578); Phosphatidate cytidylyltransferase (CDS1, YBR029C, P38221); Cardiolipin synthase (CRD1, YDL142C, Q07560); Lipase 5 (TGL5, YOR081C, Q12043); Lipase 4 (TGL4, YKR089C, P36165); Phosphatidylglycerophosphatase GEP4, mitochondrial (GEP4, YHR100C, P38812); Taz1p (N1NWI7); Cld1p (N1P9W4); Mitochondrial distribution and morphology protein 35 (MDM35, YKL053C-A, O60200); Mitochondrial distribution and morphology protein 10 (MDM10, YAL010C, P18409); Maintenance of mitochondrial morphology protein 1 (MMM1, YLL006W, P41800); Mitochondrial distribution and morphology protein 34 (MDM34, YGL219C, P53083); Phosphatidate cytidylyltransferase, mitochondrial (TAM41, YGR046W, P53230); Protein UPS1, mitochondrial (UPS1, YLR193C, Q05776); Lysophosphatidic acid:oleoyl-CoA acyltransferase 1 (LOA1, YPR139C, Q06508); Mitochondrial distribution and morphology protein 12 (MDM12, YOL009C, Q92328)

Metabolites
Coenzyme A; Glycerol 3-phosphate; Pyrophosphate; LPA(16:0/0:0); Cytidine triphosphate; Palmityl-CoA; Dihydroxyacetone phosphate; Cytidine monophosphate; NADPH; NADP; hexadec-2-enoyl-CoA; palmitoyl-CoA; hydron; water; phosphate; PA(16:0/16:1(9Z)); CL(10:0/15:0/15:1(9Z)/26:0); 1-MLCL(0:0/10:0/15:0/15:1(9Z)); 2-MLCL(10:0/15:0/15:1(9Z)/0:0); CDP-DG(10:0/15:0); CDP-DG(15:1(9Z)/26:0); PA(10:0/15:0); PGP(16:0/16:0); PG(16:0/16:0); Glycerone phosphate

Reactions of these enzymes among the pathway's metabolites
1. PA(10:0/15:0) + Hydrogen Ion + Cytidine triphosphate => Pyrophosphate + CDP-DG(10:0/15:0); enzyme: Phosphatidate cytidylyltransferase (CDS1), Phosphatidate cytidylyltransferase, mitochondrial (TAM41)
2. CDP-DG(10:0/15:0) + Glycerol 3-phosphate => PGP(16:0/16:0) + Hydrogen Ion + Cytidine monophosphate; enzyme: CDP-diacylglycerol--glycerol-3-phosphate 3-phosphatidyltransferase (PGS1)
3. PGP(16:0/16:0) + water => phosphate + PG(16:0/16:0); enzyme: Phosphatidylglycerophosphatase GEP4, mitochondrial (GEP4)
4. PG(16:0/16:0) + CDP-DG(15:1(9Z)/26:0) => Cytidine monophosphate + Hydrogen Ion + CL(10:0/15:0/15:1(9Z)/26:0); enzyme: Cardiolipin synthase (CRD1)
5. CL(10:0/15:0/15:1(9Z)/26:0) => 1-MLCL(0:0/10:0/15:0/15:1(9Z)); enzyme: Cld1p (N1P9W4)
6. 2-MLCL(10:0/15:0/15:1(9Z)/0:0) => CL(10:0/15:0/15:1(9Z)/26:0); enzyme: Taz1p (N1NWI7)